SRR22360832_bin.28 (ParkinsonLab/Chicken_microbiome): glycogen degradation II
Organism: an organism or community that the file does not name
12 reactions and 3 genes.

1. D-Ribose 1,5-phosphomutase (rxn00778_c0), EC 5.4.2.2, 2.7.5.1
   Ribose 1-phosphate <-> ribose-5-phosphate  (cytosol)
   Genes: k141_159097_4519_2954
   MetaNetX MNXR106810

2. alpha-D-Hexose 1-phosphate 1,6-phosphomutase (rxn02379_c0), EC 5.4.2.2, 2.7.5.1
   alpha-D-Hexose 1-phosphate <-> alpha-D-Hexose 6-phosphate  (cytosol)
   Genes: k141_159097_4519_2954
   KEGG R03319; MetaNetX MNXR108091

3. 1,4-alpha-D-Glucan:orthophosphate alpha-D-glucosyltransferase (rxn06096_c0), EC 2.4.1.1
   Phosphate + Starch -> Glucose-1-phosphate + Amylose  (cytosol)
   Genes: k141_200627_28404_26020

4. alpha-D-Glucose 1-phosphate 1,6-phosphomutase (rxn00704_c0), EC 5.4.2.2, 2.7.5.1
   Glucose-1-phosphate <-> D-glucose-6-phosphate  (cytosol)
   Genes: k141_159097_4519_2954
   KEGG R08639; MetaNetX MNXR102548

5. glycogen phosphorylase (rxn10363_c0), EC 2.4.1.1
   Phosphate + branching glycogen <-> Glucose-1-phosphate + glycogen(n-1)branch  (cytosol)
   Genes: k141_200627_28404_26020

6. alpha-D-glucose 1,6-phosphomutase (rxn12204_c0), EC 5.4.2.2, 2.7.5.1
   Glucose-1-phosphate <-> beta-D-Glucose 6-phosphate  (cytosol)
   Genes: k141_159097_4519_2954

7. Amylomaltase (maltotriose) (rxn08126_c0), EC 2.4.1.25, 2.4.1.3
   Maltose + Amylotriose <-> D-Glucose + Maltotetraose  (cytosol)
   Genes: k141_253958_11213_12631
   MetaNetX MNXR95800

8. Amylomaltase (maltotetraose) (rxn08127_c0), EC 2.4.1.25, 2.4.1.3
   Maltose + Maltotetraose <-> D-Glucose + Maltopentaose  (cytosol)
   Genes: k141_253958_11213_12631
   MetaNetX MNXR95801

9. Amylomaltase (maltopentaose) (rxn08128_c0), EC 2.4.1.25, 2.4.1.3
   Maltose + Maltopentaose <-> D-Glucose + Maltohexaose  (cytosol)
   Genes: k141_253958_11213_12631
   MetaNetX MNXR95802

10. Amylomaltase (maltohexaose) (rxn08129_c0), EC 2.4.1.25, 2.4.1.3
   Maltose + Maltohexaose <-> D-Glucose + Maltoheptaose  (cytosol)
   Genes: k141_253958_11213_12631
   MetaNetX MNXR95803

11. D-Ribose 1,5-phosphomutase (rxn15115_c0), EC 5.4.2.2, 2.7.5.1
   Ribose 1-phosphate <-> alpha-D-Ribose 5-phosphate  (cytosol)
   Genes: k141_159097_4519_2954

12. R06185 (rxn15594_c0), EC 2.4.1.1
   Phosphate + Dextrin -> Glucose-1-phosphate + Amylose  (cytosol)
   Genes: k141_200627_28404_26020

Genes: k141_159097_4519_2954, k141_200627_28404_26020, k141_253958_11213_12631